Riboflavin metabolism in Gardnerella vaginalis
Subsystem of 2702.104 (emmamglass/bacterialvaginosis_interactions), a genome-scale metabolic model of Gardnerella vaginalis. It holds 4 reactions and 3 genes.
The model file names no subsystems; reactions are grouped by the subsystem or pathway that their identifiers have in BiGG, VMH, KEGG or MetaCyc, so a group may be only a fragment of its pathway.
Identifiers like gvh:HMPREF9231_1208 are KEGG genes, often of other species, which seem to stand in for this genome's matching genes.

1. ATP:riboflavin 5'-phosphotransferase, EC 2.7.1.26
   Riboflavin + ATP <-> ADP + FMN  (cytosol)
   Genes: gvh:HMPREF9231_1208 or sbr:SY1_23010

2. ATP:FMN adenylyltransferase, EC 2.7.7.2
   ATP + FMN -> FAD + PPi  (cytosol)
   Genes: gvh:HMPREF9231_1208 or sbr:SY1_23010

3. 5-amino-6-(5-phosphoribitylamino)uracil phosphatase, EC 3.1.3.-, 3.1.3.104
   5-Amino-6--5-phosphoribitylaminouracil + H2O -> 4--1-D-Ribitylamino-5-aminouracil + Phosphate  (cytosol)
   Genes: clt:CM240_0372

4. FAD nucleotidohydrolase, EC 3.6.1.18, 3.6.1.9
   FAD + H2O -> FMN + AMP + 2 H+  (cytosol)